L-idonate degradation in an organism or community that the file does not name
Subsystem of gimme_rna_output (diCenzo-GC/Tn-Core), a genome-scale metabolic model of an organism or community that the file does not name. It holds 3 reactions and 3 genes.
The model file names no subsystems; reactions are grouped by the subsystem or pathway that their identifiers have in BiGG, VMH, KEGG or MetaCyc, so a group may be only a fragment of its pathway.

1. L-Idonate:NADP oxidoreductase, EC 1.1.1.128, 1.1.1.264
   L-Idonate + NADP -> H+ + 5-Dehydrogluconate + NADPH  (cytosol)
   Genes: sma0512 or smb20445
   Note: PROTEIN_ASSOCIATION:(idnD or smb20445);KEGG_RID:R05684;PROTEIN_CLASS:1.1.1.128 Closed in the default model.

2. L-Idonate:NAD oxidoreductase, EC 1.1.1.264, 1.1.1.366
   NAD + L-Idonate -> H+ + NADH + 5-Dehydrogluconate  (cytosol)
   Genes: sma0512 or smb20445
   Note: PROTEIN_ASSOCIATION:(idnD or smb20445);KEGG_RID:R05683;PROTEIN_CLASS:1.1.1.264 Closed in the default model.

3. D-Gluconate:NADP+ 5-oxidoreductase, EC 1.1.1.69
   NADP + GLCN -> H+ + 5-Dehydrogluconate + NADPH  (cytosol)
   Genes: smb20692
   Note: PROTEIN_ASSOCIATION:idnO1;KEGG_RID:R01740;PROTEIN_CLASS:1.1.1.69 Closed in the default model.